# Biosynthesis of secondary metabolites - Haemophilus influenzae C486 (part 2 of 2)
KEGG pathway hic01110
Organism: Haemophilus influenzae C486 (Prokaryotes > Bacteria > other Gammaproteobacteria > Haemophilus)
Derived from the reference map by orthology, which does not show that the pathway is active here.

## Further reactions
Indoleglycerol phosphate <=> Indole. Indoleglycerol phosphate <=> Indole + D-Glyceraldehyde 3-phosphate (R02340, EC 4.2.1.20). Catalysed by tryptophan synthase alpha chain: trpA; tryptophan synthase beta chain: trpB.
L-Methionine <=> S-Adenosyl-L-methionine. Orthophosphate + Diphosphate + S-Adenosyl-L-methionine <=> ATP + L-Methionine + H2O (R00177, EC 2.5.1.6). Catalysed by S-adenosylmethionine synthetase: metK (NTHIC486_01571).
(S)-Malate <=> Oxaloacetate. (S)-Malate + NAD+ <=> Oxaloacetate + NADH + H+ (R00342, EC 1.1.1.37). Catalysed by malate dehydrogenase: mdh (NTHIC486_01535).
dTDP-glucose <=> dTDP-4-oxo-6-deoxy-D-glucose. dTDP-glucose <=> dTDP-4-oxo-6-deoxy-D-glucose + H2O (R06513, EC 4.2.1.46). Catalysed by dTDP-glucose 4,6-dehydratase: rffG (NTHIC486_00108).
L-Arogenate <=> L-Phenylalanine. L-Arogenate <=> L-Phenylalanine + H2O + CO2 (R00691, EC 4.2.1.51). Catalysed by chorismate mutase / prephenate dehydratase: pheA.
trans,trans-Farnesyl diphosphate <=> di-trans,poly-cis-Undecaprenyl diphosphate. trans,trans-Farnesyl diphosphate + 8 Isopentenyl diphosphate <=> di-trans,poly-cis-Undecaprenyl diphosphate + 8 Diphosphate (R06447, EC 2.5.1.31). Catalysed by undecaprenyl diphosphate synthase: uppS (NTHIC486_00062).
trans,trans-Farnesyl diphosphate <=> all-trans-Octaprenyl diphosphate. trans,trans-Farnesyl diphosphate + 5 Isopentenyl diphosphate <=> all-trans-Octaprenyl diphosphate + 5 Diphosphate (R09248, EC 2.5.1.90). Catalysed by octaprenyl-diphosphate synthase: ispB (NTHIC486_00101).
Acyl-carrier protein + Malonyl-CoA <=> Malonyl-[acyl-carrier protein]. Malonyl-CoA + Acyl-carrier protein <=> CoA + Malonyl-[acyl-carrier protein] (R01626, EC 2.3.1.39). Catalysed by [acyl-carrier-protein] S-malonyltransferase: fabD (NTHIC486_00875).
Acetyl-CoA <=> Malonyl-CoA. ATP + Acetyl-CoA + HCO3- <=> ADP + Orthophosphate + Malonyl-CoA (R00742, EC 6.4.1.2). Catalysed by acetyl-CoA carboxylase, biotin carboxylase subunit: accC (NTHIC486_00002); acetyl-CoA carboxylase carboxyl transferase subunit alpha: accA (NTHIC486_00580); acetyl-CoA carboxylase carboxyl transferase subunit beta: accD (NTHIC486_01399); acetyl-CoA carboxylase biotin carboxyl carrier protein: accB (NTHIC486_00003).
Malonyl-CoA <=> Dodecanoyl-[acyl-carrier protein]. Malonyl-CoA + Acetyl-CoA <=> Dodecanoyl-[acyl-carrier protein] (R11671). Catalysed by 3-oxoacyl-[acyl-carrier protein] reductase: fabG (NTHIC486_00876); enoyl-[acyl-carrier protein] reductase I: fabI (NTHIC486_01060); [acyl-carrier-protein] S-malonyltransferase: fabD.
L-Aspartate <=> Oxaloacetate. L-Aspartate + 2-Oxoglutarate <=> Oxaloacetate + L-Glutamate (R00355, EC 2.6.1.1). Catalysed by aspartate aminotransferase: aspC.
Oxaloacetate <=> Phosphoenolpyruvate. ATP + Oxaloacetate <=> ADP + Phosphoenolpyruvate + CO2 (R00341, EC 4.1.1.49). Catalysed by phosphoenolpyruvate carboxykinase (ATP): pckA (NTHIC486_00165).
Pyruvate <=> Phosphoenolpyruvate. ATP + Pyruvate <=> ADP + Phosphoenolpyruvate (R00200, EC 2.7.1.40). Catalysed by pyruvate kinase: pykA (NTHIC486_01134).
Pyruvate <=> Acetyl-CoA. Pyruvate + CoA + NAD+ <=> Acetyl-CoA + CO2 + NADH + H+ (R00209, EC 1.2.1.104). Catalysed by pyruvate dehydrogenase E1 component: aceE (NTHIC486_01424); dihydrolipoyl dehydrogenase: lpdA; pyruvate dehydrogenase E2 component (dihydrolipoyllysine-residue acetyltransferase): aceF (NTHIC486_01425).
L-Tyrosine <=> 3-(4-Hydroxyphenyl)pyruvate. L-Tyrosine + 2-Oxoglutarate <=> 3-(4-Hydroxyphenyl)pyruvate + L-Glutamate (R00734, EC 2.6.1.1, 2.6.1.9). Catalysed by aspartate aminotransferase: aspC; histidinol-phosphate aminotransferase: hisC, hisC2.
Dimethylallyl diphosphate <=> tRNA containing 6-isopentenyladenosine. Dimethylallyl diphosphate + tRNA adenine <=> Diphosphate + tRNA containing 6-isopentenyladenosine (R01122, EC 2.5.1.75). Catalysed by tRNA dimethylallyltransferase: miaA (NTHIC486_00974).
Dimethylallyl diphosphate <=> 1-Hydroxy-2-methyl-2-butenyl 4-diphosphate. Dimethylallyl diphosphate + 2 Oxidized ferredoxin + H2O <=> 1-Hydroxy-2-methyl-2-butenyl 4-diphosphate + 2 Reduced ferredoxin + 2 H+ (R08210, EC 1.17.7.4). Catalysed by 4-hydroxy-3-methylbut-2-en-1-yl diphosphate reductase: ispH.
Menaquinone <=> Menaquinol. Menaquinone + H+ + NADH <=> Menaquinol + NAD+ (R02964, EC 1.6.5.2). Catalysed by NAD(P)H dehydrogenase (quinone): kefF (NTHIC486_01163).
Phylloquinol <=> Phylloquinone. Phylloquinone + NADH + H+ <=> Phylloquinol + NAD+ (R03816, EC 1.6.5.2). Catalysed by NAD(P)H dehydrogenase (quinone): kefF.
L-Valine <=> 3-Methyl-2-oxobutanoic acid. L-Valine + Pyruvate <=> 3-Methyl-2-oxobutanoic acid + L-Alanine (R01215, EC 2.6.1.66). Catalysed by alanine-synthesizing transaminase: NTHIC486_00703.
2-Oxoglutarate <=> Succinyl-CoA. 2-Oxoglutarate + CoA + NAD+ <=> Succinyl-CoA + CO2 + NADH + H+ (R08549, EC 1.2.1.105). Catalysed by 2-oxoglutarate dehydrogenase E1 component: sucA (NTHIC486_01453); dihydrolipoyl dehydrogenase: lpdA; 2-oxoglutarate dehydrogenase E2 component (dihydrolipoamide succinyltransferase): sucB (NTHIC486_01452).
L-Glutamate <=> L-Glutamyl 5-phosphate. ATP + L-Glutamate <=> ADP + L-Glutamyl 5-phosphate (R00239, EC 2.7.2.11). Catalysed by glutamate 5-kinase: proB (NTHIC486_00081).
L-Glutamate + L-Aspartate 4-semialdehyde <=> 2-Oxoglutarate + L-2,4-Diaminobutanoate (R06977, EC 2.6.1.76). Catalysed by diaminobutyrate-2-oxoglutarate transaminase: dat (NTHIC486_00024).
Links L-2,4-Diaminobutanoate and 1,3-Diaminopropane. L-2,4-Diaminobutanoate <=> 1,3-Diaminopropane + CO2 (R07650, EC 4.1.1.86). Catalysed by L-2,4-diaminobutyrate decarboxylase: ddc (NTHIC486_00027).
Heme <=> Biliverdin-IX-delta. Heme + 3 Reduced acceptor + 3 Oxygen <=> Biliverdin-IX-delta + CO + Fe2+ + 3 Acceptor + 3 H2O (R11816, EC 1.14.99.58). Catalysed by heme oxygenase (biliverdin-IX-beta and delta-forming): NTHIC486_00121.
3-Phospho-D-glycerate <=> 3-Phospho-D-glyceroyl phosphate. ATP + 3-Phospho-D-glycerate <=> ADP + 3-Phospho-D-glyceroyl phosphate (R01512, EC 2.7.2.3). Catalysed by phosphoglycerate kinase: pgk (NTHIC486_00467).
3-Phospho-D-glycerate <=> 3-Phosphonooxypyruvate. 3-Phospho-D-glycerate + NAD+ <=> 3-Phosphonooxypyruvate + NADH + H+ (R01513, EC 1.1.1.95). Catalysed by D-3-phosphoglycerate dehydrogenase / 2-oxoglutarate reductase: serA (NTHIC486_00522).
L-Serine <=> Pyruvate. L-Serine <=> Pyruvate + Ammonia (R00220, EC 4.3.1.17, 4.3.1.19). Catalysed by L-serine dehydratase: sdaA (NTHIC486_00701); threonine dehydratase: ilvA (NTHIC486_00244).
L-Serine <=> O-Phospho-L-serine. O-Phospho-L-serine + H2O <=> L-Serine + Orthophosphate (R00582, EC 3.1.3.3). Catalysed by phosphoserine phosphatase: serB (NTHIC486_01755).
O-Phospho-L-serine <=> 3-Phosphonooxypyruvate. O-Phospho-L-serine + 2-Oxoglutarate <=> 3-Phosphonooxypyruvate + L-Glutamate (R04173, EC 2.6.1.52). Catalysed by phosphoserine aminotransferase: serC (NTHIC486_01576).
L-Cystathionine <=> L-Homocysteine. L-Cystathionine + H2O <=> L-Homocysteine + Ammonia + Pyruvate (R01286, EC 4.4.1.13). Catalysed by cysteine-S-conjugate beta-lyase: metC (NTHIC486_00908); cysteine-S-conjugate beta-lyase: patB (NTHIC486_01685).
L-Homocysteine <=> L-Methionine. 5-Methyltetrahydrofolate + L-Homocysteine <=> Tetrahydrofolate + L-Methionine (R00946, EC 2.1.1.13). Catalysed by 5-methyltetrahydrofolate--homocysteine methyltransferase: metH (NTHIC486_01747).
2-(2'-Methylthio)ethylmalic acid <=> 3-(2'-Methylthio)ethylmalic acid (R08620, EC 4.2.1.170). Catalysed by 3-isopropylmalate/(R)-2-methylmalate dehydratase large subunit: leuC.
2-Oxo-5-methylthiopentanoic acid <=> Homomethionine. 2-Oxo-5-methylthiopentanoic acid + L-Amino acid <=> Homomethionine + 2-Oxo acid (R08622, EC 2.6.1.-). Catalysed by branched-chain amino acid aminotransferase: ilvE.
L-Homocysteine <=> L-Methionine. 5-Methyltetrahydropteroyltri-L-glutamate + L-Homocysteine <=> Tetrahydropteroyltri-L-glutamate + L-Methionine (R04405, EC 2.1.1.14). Catalysed by 5-methyltetrahydropteroyltriglutamate--homocysteine methyltransferase: metE_1 (NTHIC486_00959), metE_2 (NTHIC486_01087).
D-Glycerate <=> 2-Phospho-D-glycerate. D-Glycerate + ATP <=> 2-Phospho-D-glycerate + ADP (R08572, EC 2.7.1.165). Catalysed by glycerate 2-kinase: glxK (NTHIC486_00946).
2-Phospho-D-glycerate <=> Phosphoenolpyruvate. 2-Phospho-D-glycerate <=> Phosphoenolpyruvate + H2O (R00658, EC 4.2.1.11). Catalysed by enolase 1/2/3: eno (NTHIC486_00042).
2-Phospho-D-glycerate <=> 3-Phospho-D-glycerate (R01518, EC 5.4.2.11). Catalysed by 2,3-bisphosphoglycerate-dependent phosphoglycerate mutase: gpmA (NTHIC486_00224).
Ammonia <=> Carbamoyl phosphate. ATP + Ammonia + HCO3- <=> ADP + Carbamoyl phosphate + H2O (R00150, EC 2.7.2.2). Catalysed by carbamate kinase: arcC1 (NTHIC486_00398).
L-Proline <=> (S)-1-Pyrroline-5-carboxylate. L-Proline + NAD+ <=> (S)-1-Pyrroline-5-carboxylate + NADH + H+ (R01248, EC 1.5.1.2). Catalysed by pyrroline-5-carboxylate reductase: proC (NTHIC486_00680).
L-Proline <=> (S)-1-Pyrroline-5-carboxylate. L-Proline + NADP+ <=> (S)-1-Pyrroline-5-carboxylate + NADPH + H+ (R01251, EC 1.5.1.2). Catalysed by pyrroline-5-carboxylate reductase: proC.
ATP + Glycerol <=> ADP + sn-Glycerol 3-phosphate (R00847, EC 2.7.1.30). Catalysed by glycerol kinase: glpK (NTHIC486_00308).
CDP-diacylglycerol <=> Phosphatidylserine. CDP-diacylglycerol + L-Serine <=> CMP + Phosphatidylserine (R01800, EC 2.7.8.8). Catalysed by CDP-diacylglycerol---serine O-phosphatidyltransferase: pssA (NTHIC486_00563).
Phosphatidylserine <=> Phosphatidylethanolamine. Phosphatidylserine <=> Phosphatidylethanolamine + CO2 (R02055, EC 4.1.1.65). Catalysed by phosphatidylserine decarboxylase: psd (NTHIC486_00871).
Phosphatidate <=> CDP-diacylglycerol. CTP + Phosphatidate <=> Diphosphate + CDP-diacylglycerol (R01799, EC 2.7.7.41). Catalysed by phosphatidate cytidylyltransferase: cdsA (NTHIC486_00063).
Phosphatidate <=> 1-Acyl-sn-glycerol 3-phosphate. Phosphatidate + CoA <=> 1-Acyl-sn-glycerol 3-phosphate + Acyl-CoA (R02241, EC 2.3.1.51). Catalysed by 1-acyl-sn-glycerol-3-phosphate acyltransferase: plsC (NTHIC486_00250).
1,2-Diacyl-sn-glycerol <=> Phosphatidate. ATP + 1,2-Diacyl-sn-glycerol <=> ADP + Phosphatidate (R02240, EC 2.7.1.107). Catalysed by diacylglycerol kinase (ATP): dgkA (NTHIC486_00650).
ADP <=> ATP. ATP + NDP <=> ADP + Nucleoside triphosphate (R00331, EC 2.7.4.6). Catalysed by nucleoside-diphosphate kinase: ndk (NTHIC486_00106).
L-Glutamate 5-semialdehyde <=> L-Glutamyl 5-phosphate. L-Glutamate 5-semialdehyde + Orthophosphate + NADP+ <=> L-Glutamyl 5-phosphate + NADPH + H+ (R03313, EC 1.2.1.41). Catalysed by glutamate-5-semialdehyde dehydrogenase: proA (NTHIC486_01419).
sn-Glycerol 3-phosphate <=> Glycerone phosphate. sn-Glycerol 3-phosphate + NAD+ <=> Glycerone phosphate + NADH + H+ (R00842, EC 1.1.1.94). Catalysed by glycerol-3-phosphate dehydrogenase (NAD(P)+): gpsA (NTHIC486_00784).
sn-Glycerol 3-phosphate <=> Glycerone phosphate. sn-Glycerol 3-phosphate + NADP+ <=> Glycerone phosphate + NADPH + H+ (R00844, EC 1.1.1.94). Catalysed by glycerol-3-phosphate dehydrogenase (NAD(P)+): gpsA.
sn-Glycerol 3-phosphate <=> Glycerone phosphate. sn-Glycerol 3-phosphate + FAD <=> Glycerone phosphate + FADH2 (R00848, EC 1.1.5.3). Catalysed by glycerol-3-phosphate dehydrogenase: glpA (NTHIC486_00313); glycerol-3-phosphate dehydrogenase subunit B: glpB (NTHIC486_00314); glycerol-3-phosphate dehydrogenase subunit C: glpC (NTHIC486_00315).
sn-Glycerol 3-phosphate <=> 1-Acyl-sn-glycerol 3-phosphate. sn-Glycerol 3-phosphate + Acyl-CoA <=> 1-Acyl-sn-glycerol 3-phosphate + CoA (R00851, EC 2.3.1.15). Catalysed by glycerol-3-phosphate O-acyltransferase: plsB (NTHIC486_00235).
sn-Glycerol 3-phosphate <=> 1-Acyl-sn-glycerol 3-phosphate. Acyl phosphate + sn-Glycerol 3-phosphate <=> 1-Acyl-sn-glycerol 3-phosphate + Orthophosphate (R12241, EC 2.3.1.275). Catalysed by acyl phosphate:glycerol-3-phosphate acyltransferase: plsY (NTHIC486_00727).
D-Ribulose 5-phosphate <=> D-Xylulose 5-phosphate (R01529, EC 5.1.3.1). Catalysed by ribulose-phosphate 3-epimerase: rpe_1 (NTHIC486_00208), rpe_2 (NTHIC486_00424).
D-Fructose 6-phosphate <=> D-Fructose 1,6-bisphosphate. ATP + D-Fructose 6-phosphate <=> ADP + D-Fructose 1,6-bisphosphate (R00756, EC 2.7.1.11). Catalysed by 6-phosphofructokinase 1: pfkA (NTHIC486_01785).
D-Fructose 1,6-bisphosphate <=> Glycerone phosphate + D-Glyceraldehyde 3-phosphate (R01068, EC 4.1.2.13). Catalysed by fructose-bisphosphate aldolase, class II: fbaA (NTHIC486_00468).
D-Glyceraldehyde 3-phosphate <=> Glycerone phosphate (R01015, EC 5.3.1.1). Catalysed by triosephosphate isomerase (TIM): tpiA (NTHIC486_00303).
D-Glyceraldehyde 3-phosphate <=> 3-Phospho-D-glyceroyl phosphate. D-Glyceraldehyde 3-phosphate + Orthophosphate + NAD+ <=> 3-Phospho-D-glyceroyl phosphate + NADH + H+ (R01061, EC 1.2.1.12). Catalysed by glyceraldehyde 3-phosphate dehydrogenase (phosphorylating): gapA (NTHIC486_01043).
D-Glyceraldehyde 3-phosphate + D-Fructose 6-phosphate <=> D-Erythrose 4-phosphate + D-Xylulose 5-phosphate. D-Fructose 6-phosphate + D-Glyceraldehyde 3-phosphate <=> D-Erythrose 4-phosphate + D-Xylulose 5-phosphate (R01067, EC 2.2.1.1). Catalysed by transketolase: tktA (NTHIC486_01756).
D-Glyceraldehyde 3-phosphate + Sedoheptulose 7-phosphate <=> D-Xylulose 5-phosphate + D-Ribose 5-phosphate. Sedoheptulose 7-phosphate + D-Glyceraldehyde 3-phosphate <=> D-Ribose 5-phosphate + D-Xylulose 5-phosphate (R01641, EC 2.2.1.1). Catalysed by transketolase: tktA.
D-Ribose 5-phosphate <=> 5-Phospho-alpha-D-ribose 1-diphosphate. ATP + D-Ribose 5-phosphate <=> AMP + 5-Phospho-alpha-D-ribose 1-diphosphate (R01049, EC 2.7.6.1). Catalysed by ribose-phosphate pyrophosphokinase: prs (NTHIC486_01483).
D-Ribose 5-phosphate <=> D-Ribulose 5-phosphate (R01056, EC 5.3.1.6). Catalysed by ribose 5-phosphate isomerase A: rpiA (NTHIC486_00523).
D-Glyceraldehyde 3-phosphate + Sedoheptulose 7-phosphate <=> D-Erythrose 4-phosphate + D-Fructose 6-phosphate. Sedoheptulose 7-phosphate + D-Glyceraldehyde 3-phosphate <=> D-Erythrose 4-phosphate + D-Fructose 6-phosphate (R08575, EC 2.2.1.2). Catalysed by transaldolase: talB (NTHIC486_01615).
D-Fructose 6-phosphate <=> D-Fructose 1,6-bisphosphate. D-Fructose 1,6-bisphosphate + H2O <=> D-Fructose 6-phosphate + Orthophosphate (R00762, EC 3.1.3.11). Catalysed by fructose-1,6-bisphosphatase II: glpX (NTHIC486_00328); fructose-1,6-bisphosphatase I: fbp (NTHIC486_01525).
2-Oxoadipate <=> Glutaryl-CoA. 2-Oxoadipate + CoA + NAD+ <=> Glutaryl-CoA + CO2 + NADH + H+ (R01933, EC 1.2.1.-). Catalysed by dihydrolipoyl dehydrogenase: lpdA; 2-oxoglutarate dehydrogenase E2 component (dihydrolipoamide succinyltransferase): sucB.
Indole <=> L-Tryptophan. L-Serine + Indole <=> L-Tryptophan + H2O (R00674, EC 4.2.1.20). Catalysed by tryptophan synthase alpha chain: trpA; tryptophan synthase beta chain: trpB.
Prephenate <=> 3-(4-Hydroxyphenyl)pyruvate. Prephenate + NAD+ <=> 3-(4-Hydroxyphenyl)pyruvate + CO2 + NADH + H+ (R01728, EC 1.3.1.12). Catalysed by chorismate mutase / prephenate dehydrogenase: tyrA.
(S)-Malate <=> Fumarate. (S)-Malate <=> Fumarate + H2O (R01082, EC 4.2.1.2). Catalysed by fumarate hydratase, class II: fumC (NTHIC486_01305).
alpha-D-Glucose 6-phosphate <=> beta-D-Glucose 6-phosphate (R02739, EC 5.1.3.15, 5.3.1.9). Catalysed by glucose-6-phosphate 1-epimerase: yeaD (NTHIC486_01229); glucose-6-phosphate isomerase: pgi (NTHIC486_01131).
beta-D-Glucose 6-phosphate <=> D-Glucono-1,5-lactone 6-phosphate. beta-D-Glucose 6-phosphate + NADP+ <=> D-Glucono-1,5-lactone 6-phosphate + NADPH + H+ (R02736, EC 1.1.1.363, 1.1.1.49). Catalysed by glucose-6-phosphate 1-dehydrogenase: zwf (NTHIC486_00432).
D-Glucono-1,5-lactone 6-phosphate <=> 6-Phospho-D-gluconate. D-Glucono-1,5-lactone 6-phosphate + H2O <=> 6-Phospho-D-gluconate (R02035, EC 3.1.1.31). Catalysed by 6-phosphogluconolactonase: pgl (NTHIC486_00433).
6-Phospho-D-gluconate <=> D-Ribulose 5-phosphate. 6-Phospho-D-gluconate + NADP+ <=> D-Ribulose 5-phosphate + CO2 + NADPH + H+ (R01528, EC 1.1.1.44). Catalysed by 6-phosphogluconate dehydrogenase: yqjI (NTHIC486_00436).
6-Phospho-D-gluconate <=> D-Ribulose 5-phosphate. 6-Phospho-D-gluconate + NAD+ <=> D-Ribulose 5-phosphate + CO2 + NADH + H+ (R10221, EC 1.1.1.343). Catalysed by 6-phosphogluconate dehydrogenase: yqjI.
beta-D-Glucose 6-phosphate <=> D-Glucono-1,5-lactone 6-phosphate. beta-D-Glucose 6-phosphate + NAD+ <=> D-Glucono-1,5-lactone 6-phosphate + NADH + H+ (R10907, EC 1.1.1.363). Catalysed by glucose-6-phosphate 1-dehydrogenase: zwf.
alpha-D-Glucose 6-phosphate <=> beta-D-Fructose 6-phosphate (R02740, EC 5.3.1.9). Catalysed by glucose-6-phosphate isomerase: pgi.
alpha-D-Glucose 6-phosphate <=> D-Fructose 6-phosphate (R13199, EC 5.3.1.9). Catalysed by glucose-6-phosphate isomerase: pgi.
D-Glucose 6-phosphate <=> D-Fructose 6-phosphate (R00771, EC 5.3.1.9). Catalysed by glucose-6-phosphate isomerase: pgi.
1D-myo-Inositol 3-phosphate <=> myo-Inositol. 1D-myo-Inositol 3-phosphate + H2O <=> myo-Inositol + Orthophosphate (R01187, EC 3.1.3.25). Catalysed by myo-inositol-1(or 4)-monophosphatase: suhB (NTHIC486_00037).
Starch <=> D-Glucose 1-phosphate. Starch + Orthophosphate <=> Amylose + D-Glucose 1-phosphate (R02111, EC 2.4.1.1). Catalysed by glycogen phosphorylase: malP (NTHIC486_01346); 4-alpha-glucanotransferase: malQ (NTHIC486_01352).
L-Homoserine <=> O-Succinyl-L-homoserine. Succinyl-CoA + L-Homoserine <=> CoA + O-Succinyl-L-homoserine (R01777, EC 2.3.1.46). Catalysed by homoserine O-acetyltransferase/O-succinyltransferase: metX (NTHIC486_01396).
O-Succinyl-L-homoserine <=> Succinate + L-Cystathionine. O-Succinyl-L-homoserine + L-Cysteine <=> L-Cystathionine + Succinate (R03260, EC 2.5.1.48). Catalysed by cystathionine gamma-synthase: metI_2 (NTHIC486_00955).
Succinate <=> Succinyl-CoA. ATP + Succinate + CoA <=> ADP + Orthophosphate + Succinyl-CoA (R00405, EC 6.2.1.5). Catalysed by succinyl-CoA synthetase alpha subunit: sucD (NTHIC486_01548); succinyl-CoA synthetase beta subunit: sucC (NTHIC486_01549).
Succinate <=> Fumarate. Quinone + Succinate <=> Hydroquinone + Fumarate (R02164, EC 1.3.5.1). Catalysed by succinate dehydrogenase flavoprotein subunit: frdA (NTHIC486_00139); succinate dehydrogenase iron-sulfur subunit: frdB (NTHIC486_00140); succinate dehydrogenase subunit C: frdC (NTHIC486_00141); succinate dehydrogenase subunit D: frdD (NTHIC486_00142).
L-Threonine <=> 2-Oxobutanoate. L-Threonine <=> 2-Oxobutanoate + Ammonia (R00996, EC 4.3.1.19). Catalysed by threonine dehydratase: ilvA.
Fe-coproporphyrin III <=> Coproporphyrin III. Fe-coproporphyrin III + 2 H+ <=> Coproporphyrin III + Fe2+ (R11329, EC 4.99.1.9). Catalysed by protoporphyrin/coproporphyrin ferrochelatase: hemH.
Aminofructose 6-phosphate <=> Iminoerythrose 4-phosphate. Aminofructose 6-phosphate + D-Ribose 5-phosphate <=> Iminoerythrose 4-phosphate + Sedoheptulose 7-phosphate (R06590, EC 2.2.1.1). Catalysed by transketolase: tktA.
AMP <=> ADP. ATP + AMP <=> 2 ADP (R00127, EC 2.7.4.3). Catalysed by adenylate kinase: adk (NTHIC486_00636).
IMP <=> 1-(5'-Phosphoribosyl)-5-formamido-4-imidazolecarboxamide. IMP + H2O <=> 1-(5'-Phosphoribosyl)-5-formamido-4-imidazolecarboxamide (R01127, EC 3.5.4.10). Catalysed by phosphoribosylaminoimidazolecarboxamide formyltransferase / IMP cyclohydrolase: purH (NTHIC486_00095).
IMP <=> Xanthosine 5'-phosphate. IMP + NAD+ + H2O <=> Xanthosine 5'-phosphate + NADH + H+ (R01130, EC 1.1.1.205). Catalysed by IMP dehydrogenase: guaB (NTHIC486_00771).
Xanthosine 5'-phosphate <=> Xanthine. Xanthosine 5'-phosphate + Diphosphate <=> Xanthine + 5-Phospho-alpha-D-ribose 1-diphosphate (R02142, EC 2.4.2.22, 2.4.2.8). Catalysed by hypoxanthine phosphoribosyltransferase: hpt (NTHIC486_01589); xanthine phosphoribosyltransferase: gpt_1 (NTHIC486_00307), gpt_2 (NTHIC486_00321).
Xanthosine 5'-phosphate <=> Xanthosine. Xanthosine 5'-phosphate + H2O <=> Xanthosine + Orthophosphate (R02719, EC 3.1.3.5). Catalysed by 5'/3'-nucleotidase: surE (NTHIC486_00290); 5'-nucleotidase / UDP-sugar diphosphatase: NTHIC486_00825.
Xanthosine <=> Xanthine. Xanthosine + Orthophosphate <=> Xanthine + alpha-D-Ribose 1-phosphate (R02297, EC 2.4.2.1). Catalysed by purine-nucleoside phosphorylase: deoD (NTHIC486_00474).
L-Asparagine <=> L-Aspartate. ATP + L-Aspartate + Ammonia <=> AMP + Diphosphate + L-Asparagine (R00483, EC 6.3.1.1). Catalysed by aspartate--ammonia ligase: asnA (NTHIC486_00426).
L-Asparagine <=> L-Aspartate. L-Asparagine + H2O <=> L-Aspartate + Ammonia (R00485, EC 3.5.1.1). Catalysed by L-asparaginase: ansB (NTHIC486_00238).
Ethanol <=> Acetaldehyde. Ethanol + NAD+ <=> Acetaldehyde + NADH + H+ (R00754, EC 1.1.1.1). Catalysed by S-(hydroxymethyl)glutathione dehydrogenase / alcohol dehydrogenase: frmA (NTHIC486_00847).
5-Phosphoribosylamine <=> 5-Phospho-alpha-D-ribose 1-diphosphate. 5-Phosphoribosylamine + Diphosphate + L-Glutamate <=> L-Glutamine + 5-Phospho-alpha-D-ribose 1-diphosphate + H2O (R01072, EC 2.4.2.14). Catalysed by amidophosphoribosyltransferase: purF (NTHIC486_01538).
L-Leucine <=> 4-Methyl-2-oxopentanoate. L-Leucine + 2-Oxoglutarate <=> 4-Methyl-2-oxopentanoate + L-Glutamate (R01090, EC 2.6.1.42). Catalysed by branched-chain amino acid aminotransferase: ilvE.
alpha-D-Glucose <=> beta-D-Glucose (R01602, EC 5.1.3.3). Catalysed by aldose 1-epimerase: galM (NTHIC486_00156).
5-Phosphoribosylamine <=> 5'-Phosphoribosylglycinamide. ATP + 5-Phosphoribosylamine + Glycine <=> ADP + Orthophosphate + 5'-Phosphoribosylglycinamide (R04144, EC 6.3.4.13). Catalysed by phosphoribosylamine---glycine ligase: purD (NTHIC486_00094).
5'-Phosphoribosylglycinamide <=> 5'-Phosphoribosyl-N-formylglycinamide. 10-Formyltetrahydrofolate + 5'-Phosphoribosylglycinamide <=> Tetrahydrofolate + 5'-Phosphoribosyl-N-formylglycinamide (R04325, EC 2.1.2.2). Catalysed by phosphoribosylglycinamide formyltransferase 1: purN (NTHIC486_01283).
5'-Phosphoribosyl-N-formylglycinamide <=> 2-(Formamido)-N1-(5'-phosphoribosyl)acetamidine. ATP + 5'-Phosphoribosyl-N-formylglycinamide + L-Glutamine + H2O <=> ADP + Orthophosphate + 2-(Formamido)-N1-(5'-phosphoribosyl)acetamidine + L-Glutamate (R04463, EC 6.3.5.3). Catalysed by phosphoribosylformylglycinamidine synthase: purL (NTHIC486_00230).
2-(Formamido)-N1-(5'-phosphoribosyl)acetamidine <=> Aminoimidazole ribotide. ATP + 2-(Formamido)-N1-(5'-phosphoribosyl)acetamidine <=> ADP + Orthophosphate + Aminoimidazole ribotide (R04208, EC 6.3.3.1). Catalysed by phosphoribosylformylglycinamidine cyclo-ligase: purM (NTHIC486_01282).
Aminoimidazole ribotide <=> 5-Carboxyamino-1-(5-phospho-D-ribosyl)imidazole. ATP + Aminoimidazole ribotide + HCO3- <=> ADP + Orthophosphate + 5-Carboxyamino-1-(5-phospho-D-ribosyl)imidazole (R07404, EC 6.3.4.18). Catalysed by 5-(carboxyamino)imidazole ribonucleotide synthase: purK (NTHIC486_01492).
5-Carboxyamino-1-(5-phospho-D-ribosyl)imidazole <=> 1-(5-Phospho-D-ribosyl)-5-amino-4-imidazolecarboxylate (R07405, EC 5.4.99.18). Catalysed by 5-(carboxyamino)imidazole ribonucleotide mutase: purE (NTHIC486_01491).
1-(5-Phospho-D-ribosyl)-5-amino-4-imidazolecarboxylate <=> 1-(5'-Phosphoribosyl)-5-amino-4-(N-succinocarboxamide)-imidazole. ATP + 1-(5-Phospho-D-ribosyl)-5-amino-4-imidazolecarboxylate + L-Aspartate <=> ADP + Orthophosphate + 1-(5'-Phosphoribosyl)-5-amino-4-(N-succinocarboxamide)-imidazole (R04591, EC 6.3.2.6). Catalysed by phosphoribosylaminoimidazole-succinocarboxamide synthase: purC (NTHIC486_01067).
1-(5'-Phosphoribosyl)-5-amino-4-(N-succinocarboxamide)-imidazole <=> 1-(5'-Phosphoribosyl)-5-amino-4-imidazolecarboxamide. 1-(5'-Phosphoribosyl)-5-amino-4-(N-succinocarboxamide)-imidazole <=> Fumarate + 1-(5'-Phosphoribosyl)-5-amino-4-imidazolecarboxamide (R04559, EC 4.3.2.2). Catalysed by adenylosuccinate lyase: purB (NTHIC486_00362).
1-(5'-Phosphoribosyl)-5-amino-4-imidazolecarboxamide <=> 1-(5'-Phosphoribosyl)-5-formamido-4-imidazolecarboxamide. 10-Formyltetrahydrofolate + 1-(5'-Phosphoribosyl)-5-amino-4-imidazolecarboxamide <=> Tetrahydrofolate + 1-(5'-Phosphoribosyl)-5-formamido-4-imidazolecarboxamide (R04560, EC 2.1.2.3). Catalysed by phosphoribosylaminoimidazolecarboxamide formyltransferase / IMP cyclohydrolase: purH.
UDP-glucose <=> D-Glucose 1-phosphate. UTP + D-Glucose 1-phosphate <=> Diphosphate + UDP-glucose (R00289, EC 2.7.7.9). Catalysed by UTP--glucose-1-phosphate uridylyltransferase: galU (NTHIC486_00162).
Enzyme N6-(dihydrolipoyl)lysine + NAD+ <=> Enzyme N6-(lipoyl)lysine + NADH + H+ (R07618, EC 1.8.1.4). Catalysed by dihydrolipoyl dehydrogenase: lpdA.

## Other genes on the map
glpE (NTHIC486_00302): Thiosulfate sulfurtransferase glpE [K02439; EC 2.8.1.1]

## Modules complete in this genome
Valine/isoleucine biosynthesis, pyruvate => valine / 2-oxobutanoate => isoleucine (M00019)
Cysteine biosynthesis, serine => cysteine (M00021)
Shikimate pathway, phosphoenolpyruvate + erythrose-4P => chorismate (M00022)
Tryptophan biosynthesis, chorismate => tryptophan (M00023)
Histidine biosynthesis, PRPP => histidine (M00026)
Threonine biosynthesis, aspartate => homoserine => threonine (M00018)
Leucine biosynthesis, 2-oxoisovalerate => 2-oxoisocaproate (M00432)

## Related pathways
Glycolysis / Gluconeogenesis; Citrate cycle (TCA cycle); Pentose phosphate pathway; Ubiquinone and other terpenoid-quinone biosynthesis; Arginine biosynthesis; Purine metabolism; Alanine, aspartate and glutamate metabolism; Glycine, serine and threonine metabolism; Monobactam biosynthesis; Cysteine and methionine metabolism; Valine, leucine and isoleucine degradation; Valine, leucine and isoleucine biosynthesis; Lysine biosynthesis; Carbapenem biosynthesis; Histidine metabolism; Tryptophan metabolism; Phenylalanine, tyrosine and tryptophan biosynthesis; Novobiocin biosynthesis; Cyanoamino acid metabolism; Starch and sucrose metabolism; Streptomycin biosynthesis; Glycerophospholipid metabolism; Glyoxylate and dicarboxylate metabolism; Butanoate metabolism; Riboflavin metabolism; Pantothenate and CoA biosynthesis; Porphyrin metabolism; Terpenoid backbone biosynthesis; Biosynthesis of various plant secondary metabolites
